One subsystem of AGORA2 Acinetobacter baumannii IS 116, a genome-scale metabolic model of Acinetobacter baumannii IS 116, version 2.01: 11 reactions and 14 genes.

- L-Aspartate 4-semialdehyde + Pyruvate <=> 4-hydroxy-tetrahydrodipicolinate + Water + proton in the cytosol. 4-hydroxy-tetrahydrodipicolinate synthase, encoded by 903912.3.861.peg or 903912.3.88.peg.
- 4-hydroxy-tetrahydrodipicolinate + proton + Nicotinamide adenine dinucleotide - reduced <=> Water + Nicotinamide adenine dinucleotide + 2,3,4,5-Tetrahydrodipicolinate in the cytosol. 4-hydroxy-tetrahydrodipicolinate reductase, encoded by 903912.3.884.peg.
- LL-2,6-Diaminoheptanedioate + 2-Oxoglutarate <=> L-glutamate + Water + proton + 2,3,4,5-Tetrahydrodipicolinate in the cytosol. L,L-diaminopimelate aminotransferase (EC 2.6.1.83), encoded by 903912.3.428.peg.
- 2-Oxoglutarate + N6-Acetyl-LL-2,6-diaminoheptanedioate <=> N Acetyl L 2 amino 6 oxopimelate + L-glutamate in the cytosol. Acetyl-L,L-diaminopimelate aminotransferase (EC 2.6.1.-), encoded by 903912.3.206.peg.
- 2-Oxoglutarate + N-Succinyl-LL-2,6-diaminoheptanedioate <=> L-glutamate + N-Succinyl-2-L-amino-6-oxoheptanedioate in the cytosol. succinyldiaminopimelate transaminase (EC 2.6.1.17), encoded by 903912.3.1592_9.peg.
- Water + Succinyl-CoA + 2,3,4,5-Tetrahydrodipicolinate => Coenzyme A + N-Succinyl-2-L-amino-6-oxoheptanedioate in the cytosol. tetrahydrodipicolinate succinylase (EC 2.3.1.117), encoded by 903912.3.190.peg.
- Water + N6-Acetyl-LL-2,6-diaminoheptanedioate <=> LL-2,6-Diaminoheptanedioate + Acetate in the cytosol. N-acetyl-L,L-diaminopimelate deacetylase (EC 3.5.1.47), encoded by 903912.3.252_17.peg.
- LL-2,6-Diaminoheptanedioate <=> meso-2,6-Diaminoheptanedioate in the cytosol. diaminopimelate epimerase (EC 5.1.1.7), encoded by ACINIS116_RS05905.
- meso-2,6-Diaminoheptanedioate + proton => Carbon dioxide + L-lysine in the cytosol. diaminopimelate decarboxylase (EC 4.1.1.20), encoded by 903912.3.2598_21.peg or 903912.3.3443_22.peg or 903912.3.3627_22.peg.
- L-lysine <=> (3S)-3,6-Diaminohexanoate in the cytosol. Lysine 2,3-aminomutase (EC 5.4.3.2), encoded by ACINIS116_RS15465.
- Water + N-Succinyl-LL-2,6-diaminoheptanedioate => LL-2,6-Diaminoheptanedioate + Succinate in the cytosol. succinyl-diaminopimelate desuccinylase (EC 3.5.1.18), encoded by 903912.3.2628.peg.

Subsystem: Lysine metabolism